Benzoxazinoid biosynthesis in Desulfococcus oleovorans (strain DSM 6200 / Hxd3)
Subsystem of Path2Models BMID000000141796, a genome-scale metabolic model of Desulfococcus oleovorans (strain DSM 6200 / Hxd3). It holds 1 reaction and 4 genes.
The model assigns no subsystems; reactions are grouped by the KEGG pathway of their KEGG reaction, so a group may be only a fragment of its pathway. Arrows are two-way because the pipeline did not curate directions.

1. (1S,2R)-1-C-(indol-3-yl)glycerol 3-phosphate D-glyceraldehyde-3-phosphate-lyase, EC 4.1.2.8, 4.2.1.20
   indole + D-glyceraldehyde 3-phosphate ⇌ (1S,2R)-1-C-(indol-3-yl)glycerol 3-phosphate(2-)  (intracellular)
   Genes: Dole_1563 or MetaCyc_GHF3_2103_MONOMER or MetaCyc_GHF3_1586_MONOMER or MetaCyc_GHF3_1587_MONOMER